Cardiolipin Biosynthesis CL(14:0/20:3(8Z,11Z,14Z)/20:4(5Z,8Z,11Z,14Z)/20:4(5Z,8Z,11Z,14Z)) (SMP0083341, PW084359)

Organism: Caenorhabditis elegans
Category: Metabolic

Description:
Cardiolipin (CL) is an important component of the inner mitochondrial membrane where it constitutes about 20% of the total lipid composition. It is essential for the optimal function of numerous enzymes that are involved in mitochondrial energy metabolism (Wikipedia). Cardiolipin biosynthesis occurs mainly in the mitochondria, but there also exists an alternative synthesis route for CDP-diacylglycerol that takes place in the endoplasmic reticulum. This second route may supplement this pathway. All membrane-localized enzymes are coloured dark green in the image. First, dihydroxyacetone phosphate (or glycerone phosphate) from glycolysis is used by the cytosolic enzyme glycerol-3-phosphate dehydrogenase [NAD(+)] to synthesize sn-glycerol 3-phosphate. Second, the mitochondrial outer membrane enzyme glycerol-3-phosphate acyltransferase esterifies an acyl-group to the sn-1 position of sn-glycerol 3-phosphate to form 1-acyl-sn-glycerol 3-phosphate (lysophosphatidic acid or LPA). Third, the enzyme 1-acyl-sn-glycerol-3-phosphate acyltransferase converts LPA into phosphatidic acid (PA or 1,2-diacyl-sn-glycerol 3-phosphate) by esterifying an acyl-group to the sn-2 position of the glycerol backbone. PA is then transferred to the inner mitochondrial membrane to continue cardiolipin synthesis. Fourth, magnesium-dependent phosphatidate cytidylyltransferase catalyzes the conversion of PA into CDP-diacylglycerol. Fifth, CDP-diacylglycerol--glycerol-3-phosphate 3-phosphatidyltransferase synthesizes phosphatidylglycerophosphate (PGP). Sixth, phosphatidylglycerophosphatase and protein-tyrosine phosphatase dephosphorylates PGP to form phosphatidylglycerol (PG). Last, cardiolipin synthase catalyzes the synthesis of cardiolipin by transferring a phosphatidyl group from a second CDP-diacylglycerol to PG.

Reactions:
1. NADH + Dihydroxyacetone phosphate + Hydrogen Ion => NAD + Glycerol 3-phosphate; catalysed by Glycerol-3-phosphate dehydrogenase [NAD(+)], cytoplasmic (gpdh-2)
2. Tetradecanoyl-CoA + Glycerol 3-phosphate => Coenzyme A + LPA(14:0/0:0); catalysed by Probable glycerol-3-phosphate acyltransferase, mitochondrial (acl-6)
3. Dihomo-gamma-Linolenoyl-CoA + LPA(14:0/0:0) => Coenzyme A + PA(14:0/20:3(8Z,11Z,14Z)); catalysed by Putative 1-acyl-sn-glycerol-3-phosphate acyltransferase acl-1 (acl-1)
4. Transport: PA(14:0/20:3(8Z,11Z,14Z)) [Mitochondrial Outer Membrane] => PA(14:0/20:3(8Z,11Z,14Z)) [Mitochondrial Inner Membrane]
5. Cytidine triphosphate + PA(14:0/20:3(8Z,11Z,14Z)) => CDP-DG(14:0/20:3(8Z,11Z,14Z)) + Pyrophosphate; catalysed by Phosphatidate cytidylyltransferase (cdgs-1); EC 2.7.7.41
6. CDP-DG(14:0/20:3(8Z,11Z,14Z)) + Glycerol 3-phosphate => Cytidine monophosphate + PGP(14:0/20:3(8Z,11Z,14Z)); catalysed by CDP-diacylglycerol--glycerol-3-phosphate 3-phosphatidyltransferase (pgs-1); EC 2.7.8.5
7. Water + PGP(14:0/20:3(8Z,11Z,14Z)) => PG(14:0/20:3(8Z,11Z,14Z)) + Phosphate; catalysed by Uncharacterized protein (F13D11.3)
8. PG(14:0/20:3(8Z,11Z,14Z)) + CDP-DG(20:4(5Z,8Z,11Z,14Z)/20:4(5Z,8Z,11Z,14Z)) => Cytidine monophosphate + CL(14:0/20:3(8Z,11Z,14Z)/20:4(5Z,8Z,11Z,14Z)/20:4(5Z,8Z,11Z,14Z)); catalysed by Probable cardiolipin synthase (CMP-forming) (crls-1)

Linked pathways:
Glycolysis via Dihydroxyacetone phosphate

Proteins:
Probable glycerol-3-phosphate dehydrogenase 2 (gpdh-2, P34517); Probable cardiolipin synthase (CMP-forming) (crls-1, O01916); Uncharacterized protein (F13D11.3, Q19388); CDP-diacylglycerol--glycerol-3-phosphate 3-phosphatidyltransferase (pgs-1, Q9BL79); Phosphatidate cytidylyltransferase (cdgs-1, P53439); Putative 1-acyl-sn-glycerol-3-phosphate acyltransferase acl-1 (acl-1, Q93841); Probable glycerol-3-phosphate acyltransferase, mitochondrial (acl-6, Q22949)

Metabolites:
CDP-DG(14:0/20:3(8Z,11Z,14Z)); CDP-DG(20:4(5Z,8Z,11Z,14Z)/20:4(5Z,8Z,11Z,14Z)); CL(14:0/20:3(8Z,11Z,14Z)/20:4(5Z,8Z,11Z,14Z)/20:4(5Z,8Z,11Z,14Z)); Coenzyme A; Cytidine monophosphate; Cytidine triphosphate; Dihomo-gamma-Linolenoyl-CoA; Dihydroxyacetone phosphate; Glycerol 3-phosphate; Hydrogen Ion; LPA(14:0/0:0); NAD; NADH; PA(14:0/20:3(8Z,11Z,14Z)); PG(14:0/20:3(8Z,11Z,14Z)); PGP(14:0/20:3(8Z,11Z,14Z)); Phosphate; Pyrophosphate; Tetradecanoyl-CoA; Water